reduced_model_S34 (LewisLabUCSD/iCHO3K): PROTEIN ASSEMBLY
Organism: an organism or community that the file does not name
6 reactions and 19 genes.

- 17 l-argininium(1+) + 16 l-aspartate(1-) + 801 atp c10h12n5o13p3 + 5 l-asparagine + 1068 h2o + 19 l-glutamine + 30 l-glutamate(1-) + 23 l-alanine + 10 l-proline + 4 l-methionine + 6 l-histidine + 16 l-serine + 11 glycine + 12 l-threonine + 41 l-leucine + 22 l-lysinium(1+) + 8 l-phenylalanine + 5 l-tryptophan + 7 l-tyrosine + 15 l-valine => 801 phosphate + 801 adp c10h12n5o10p2 + apoa1 in the cytosol. Apo-Ai Protein Assembly, encoded by Bmp1 or Apoa1.
- 3 l-alanine + 3 glycine + l-asparagine + 348 h2o + 13 l-aspartate(1-) + 9 l-glutamate(1-) + l-argininium(1+) + 5 l-proline + 348 atp c10h12n5o13p3 + 3 l-glutamine + 3 l-serine + l-threonine + l-cysteine + 5 l-methionine + 3 l-phenylalanine + 4 l-tyrosine + 8 l-isoleucine + 10 l-leucine + 7 l-lysinium(1+) + 6 l-valine + l-histidine => 261 adp c10h12n5o10p2 + 261 phosphate + 87 amp c10h12n5o7p + 87 diphosphate + mitoapo-acp in the mitochondrion. Acp Protein Assembly, encoded by Ndufab1.
- 27 l-argininium(1+) + 45 l-aspartate(1-) + 2792 atp c10h12n5o13p3 + 34 l-asparagine + 2792 h2o + 17 l-glutamine + 42 l-glutamate(1-) + 61 l-alanine + 32 l-proline + 10 l-methionine + 19 l-histidine + 41 l-serine + 52 glycine + 30 l-threonine + 40 l-cysteine + 15 l-isoleucine + 65 l-leucine + 58 l-lysinium(1+) + 28 l-phenylalanine + 8 l-tryptophan + 26 l-tyrosine + 48 l-valine => 698 amp c10h12n5o7p + 698 diphosphate + 2094 phosphate + 2094 adp c10h12n5o10p2 + apotransferin in the cytosol. T9 Protein Assembly, encoded by Tfrc.
- 12 l-argininium(1+) + 26 l-aspartate(1-) + 1400 atp c10h12n5o13p3 + 12 l-asparagine + 1400 h2o + 14 l-glutamine + 15 l-glutamate(1-) + 22 l-alanine + 15 l-proline + 8 l-methionine + 9 l-histidine + 31 l-serine + 18 glycine + 25 l-threonine + 6 l-cysteine + 12 l-isoleucine + 39 l-leucine + 18 l-lysinium(1+) + 20 l-phenylalanine + 7 l-tryptophan + 13 l-tyrosine + 28 l-valine => 350 amp c10h12n5o7p + 350 diphosphate + 1050 phosphate + 1050 adp c10h12n5o10p2 + primed glycogenin (glycogenin-8[1,4-glc]) in the cytosol. Glycogenin Protein Assembly, encoded by Gyg1.
- 0.0024 1-alkyl 2-acylglycerol 3-phosphocholine + 0.005 chsterol c + 0.19 Diacylglycerol + 0.0014 lysophosphatidylethanolamine + 0.0016 1-phosphatidyl-1d-myo-inositol(1-) + 0.0092 phosphatidylcholine + 0.0034 phosphatidylethanolamine + 0.0002 phosphatidylserine + 0.0004 sphingomyelin betaine + 0.34 cholesterol ester + 0.44 triacylglycerol-ld-pool + 0.0006 lysophosphatidylcholine + 0.005 r total 2 position + 0.0008 1-alkenyl 2-acylglycerol 3-phosphoethanolamine plasmalogen => lipid-droplet in the cytosol. Lipid droplet formation, encoded by Plin3 or Fitm1 or Plin2 or Plin4 or Plin1 or Bscl2 or Cidea or Fitm2.
- lipid-droplet => 0.0024 1-alkyl 2-acylglycerol 3-phosphocholine + 0.005 chsterol c + 0.19 Diacylglycerol + 0.0014 lysophosphatidylethanolamine + 0.0016 1-phosphatidyl-1d-myo-inositol(1-) + 0.0092 phosphatidylcholine + 0.0034 phosphatidylethanolamine + 0.0002 phosphatidylserine + 0.0004 sphingomyelin betaine + 0.34 cholesterol ester + 0.44 triacylglycerol-ld-pool + 0.0006 lysophosphatidylcholine + 0.005 r total 2 position + 0.0008 1-alkenyl 2-acylglycerol 3-phosphoethanolamine plasmalogen in the cytosol. Lipid droplet degradation, encoded by Prkaca or Prkacb or Fabp4 or Ppp1ca or Ppp1cc or Ppp1cb.